One subsystem of S38_minglc_871_04-11-2021 (andreas-wagner-uzh/community-assembly-2022), a genome-scale metabolic model of an organism or community that the file does not name: 6 reactions.
The model file names no subsystems; reactions are grouped by the subsystem or pathway that their identifiers have in BiGG, VMH, KEGG or MetaCyc, so a group may be only a fragment of its pathway.

1. D-arabinitol:NAD 4-oxidoreductase
   NAD + D-Lyxitol ⇌ NADH + H+ + xylu-D  (cytosol)

2. L-Arabitol:NADP+ 1-oxidoreductase
   NADP + L-Lyxitol ⇌ NADPH + H+ + arab-L  (cytosol)

3. 3-Dehydro-L-gulonate:NAD+ 2-oxidoreductase
   NAD + 3dhguln ⇌ NADH + H+ + 23doguln  (cytosol)

4. 3-Dehydro-L-gulonate:NADP+ 2-oxidoreductase
   NADP + 3dhguln ⇌ NADPH + H+ + 23doguln  (cytosol)

5. 2,5-dioxopentanoate:NADP+ 5-oxidoreductase
   H2O + NADP + 2,5-Dioxopentanoate ⇌ NADPH + 2-Oxoglutarate + H+  (cytosol)

6. 2-Dehydro-3-deoxy-D-pentanoate glycoaldehyde-lyase
   2-Dehydro-3-deoxy-L-pentonate ⇌ Pyruvate + gcald  (cytosol)

Subsystem: Pentose and glucuronate interconversions